A KEGG organism pathway
Organism: Stutzerimonas stutzeri DSM 10701 (Prokaryotes > Bacteria > other Gammaproteobacteria > Stutzerimonas)
Derived from the reference map by orthology, which does not show that the pathway is active here.

Genes:
- PSJM300_18140: 5-formyltetrahydrofolate cyclo-ligase [K01934; EC 6.3.3.2]
- PSJM300_18280: dihydrofolate reductase [K00287; EC 1.5.1.3]
- glyA (PSJM300_12225): serine hydroxymethyltransferase [K00600; EC 2.1.2.1]
- glyA (PSJM300_16610): serine hydroxymethyltransferase [K00600; EC 2.1.2.1]
- thyA (PSJM300_17590): thymidylate synthase [K00560; EC 2.1.1.45]
- metH (PSJM300_08985): B12-dependent methionine synthase [K00548; EC 2.1.1.13]

This pathway is Folate transport and metabolism - Stutzerimonas stutzeri DSM 10701.
KEGG pathway psj04981
Class: Organismal Systems > Digestive system
